Metabolic pathways - Pelodiscus sinensis (Chinese soft-shelled turtle) (part 3 of 13)
KEGG pathway pss01100
Organism: Pelodiscus sinensis (Chinese soft-shelled turtle) (Eukaryotes > Animals > Reptiles > Testudines)
Genes are placed on KEGG's reference pathway by orthology. The organism may not use every step.

[Heparan sulfate degradation (module M00078, complete in this genome)]
Step 7: (GlcA)2 (GlcNAc)1 (S)2 <=> (GlcA)2 (GlcNAc)1 (S)1. Reaction R07817. No gene is listed for this step.
Step 8: (GlcA)2 (GlcNAc)1 (S)1 <=> (GlcA)1 (GlcNAc)1 (S)1. G13040 + H2O <=> G09660 + D-Glucuronate (R07818, EC 3.2.1.31). Catalysed by beta-glucuronidase: GUSB.
Step 9: (GlcA)1 (GlcNAc)1 (S)1 <=> (GlcA)1 (GlcNAc)1. G09660 + H2O <=> G02632 + Sulfate (R07819, EC 3.1.6.14). Catalysed by N-acetylglucosamine-6-sulfatase: GNS (102457294).

[beta-Oxidation, peroxisome, VLCFA (module M00861, complete in this genome)]
Step 1: (6Z,9Z,12Z,15Z,18Z,21Z)-Tetracosahexaenoyl-CoA => (2E,6Z,9Z,12Z,15Z,18Z,21Z)-Tetracosaheptaenoyl-CoA. (6Z,9Z,12Z,15Z,18Z,21Z)-Tetracosahexaenoyl-CoA + Oxygen <=> (2E,6Z,9Z,12Z,15Z,18Z,21Z)-Tetracosaheptaenoyl-CoA + Hydrogen peroxide (R07934, EC 1.3.3.6). Catalysed by acyl-CoA oxidase: ACOX3, ACOX1.
Step 2: (2E,6Z,9Z,12Z,15Z,18Z,21Z)-Tetracosaheptaenoyl-CoA => (3R,6Z,9Z,12Z,15Z,18Z,21Z)-3-Hydroxytetracosahexaenoyl-CoA. (3R,6Z,9Z,12Z,15Z,18Z,21Z)-3-Hydroxytetracosahexaenoyl-CoA <=> (2E,6Z,9Z,12Z,15Z,18Z,21Z)-Tetracosaheptaenoyl-CoA + H2O (R07935, EC 4.2.1.119). Catalysed by (3R)-3-hydroxyacyl-CoA dehydrogenase / 3a,7a,12a-trihydroxy-5b-cholest-24-enoyl-CoA hydratase / enoyl-CoA hydratase 2: HSD17B4 (102451304).
Step 3: (3R,6Z,9Z,12Z,15Z,18Z,21Z)-3-Hydroxytetracosahexaenoyl-CoA => (6Z,9Z,12Z,15Z,18Z,21Z)-3-Oxotetracosahexaenoyl-CoA. (3R,6Z,9Z,12Z,15Z,18Z,21Z)-3-Hydroxytetracosahexaenoyl-CoA + NAD+ <=> (6Z,9Z,12Z,15Z,18Z,21Z)-3-Oxotetracosahexaenoyl-CoA + NADH + H+ (R07936, EC 1.1.1.-). Catalysed by (3R)-3-hydroxyacyl-CoA dehydrogenase / 3a,7a,12a-trihydroxy-5b-cholest-24-enoyl-CoA hydratase / enoyl-CoA hydratase 2: HSD17B4.
Step 4: (6Z,9Z,12Z,15Z,18Z,21Z)-3-Oxotetracosahexaenoyl-CoA => (4Z,7Z,10Z,13Z,16Z,19Z)-Docosahexaenoyl-CoA. (4Z,7Z,10Z,13Z,16Z,19Z)-Docosahexaenoyl-CoA + Acetyl-CoA <=> CoA + (6Z,9Z,12Z,15Z,18Z,21Z)-3-Oxotetracosahexaenoyl-CoA (R07937, EC 2.3.1.16, 2.3.1.176). Catalysed by acetyl-CoA acyltransferase 1: ACAA1; sterol carrier protein 2: SCP2 (102461487).
Step 5: New starting compound: (6Z,9Z,12Z,15Z,18Z)-Tetracosapentaenoyl-CoA => (2E,6Z,9Z,12Z,15Z,18Z)-Tetracosahexaenoyl-CoA. (6Z,9Z,12Z,15Z,18Z)-Tetracosapentaenoyl-CoA + Oxygen <=> (2E,6Z,9Z,12Z,15Z,18Z)-Tetracosahexaenoyl-CoA + Hydrogen peroxide (R07950, EC 1.3.3.6). Catalysed by acyl-CoA oxidase: ACOX3, ACOX1.
Step 6: (2E,6Z,9Z,12Z,15Z,18Z)-Tetracosahexaenoyl-CoA => (3R,6Z,9Z,12Z,15Z,18Z)-3-Hydroxytetracosapentaenoyl-CoA. (3R,6Z,9Z,12Z,15Z,18Z)-3-Hydroxytetracosapentaenoyl-CoA <=> (2E,6Z,9Z,12Z,15Z,18Z)-Tetracosahexaenoyl-CoA + H2O (R07951, EC 4.2.1.119). Catalysed by (3R)-3-hydroxyacyl-CoA dehydrogenase / 3a,7a,12a-trihydroxy-5b-cholest-24-enoyl-CoA hydratase / enoyl-CoA hydratase 2: HSD17B4.
Step 7: (3R,6Z,9Z,12Z,15Z,18Z)-3-Hydroxytetracosapentaenoyl-CoA => (6Z,9Z,12Z,15Z,18Z)-3-Oxotetracosapentaenoyl-CoA. (3R,6Z,9Z,12Z,15Z,18Z)-3-Hydroxytetracosapentaenoyl-CoA + NAD+ <=> (6Z,9Z,12Z,15Z,18Z)-3-Oxotetracosapentaenoyl-CoA + NADH + H+ (R07952, EC 1.1.1.-). Catalysed by (3R)-3-hydroxyacyl-CoA dehydrogenase / 3a,7a,12a-trihydroxy-5b-cholest-24-enoyl-CoA hydratase / enoyl-CoA hydratase 2: HSD17B4.
Step 8: (6Z,9Z,12Z,15Z,18Z)-3-Oxotetracosapentaenoyl-CoA => (4Z,7Z,10Z,13Z,16Z)-Docosapentaenoyl-CoA. (4Z,7Z,10Z,13Z,16Z)-Docosapentaenoyl-CoA + Acetyl-CoA <=> CoA + (6Z,9Z,12Z,15Z,18Z)-3-Oxotetracosapentaenoyl-CoA (R07953, EC 2.3.1.16, 2.3.1.176). Catalysed by acetyl-CoA acyltransferase 1: ACAA1; sterol carrier protein 2: SCP2.

[Heme biosynthesis, animals and fungi, glycine => heme (module M00868, complete in this genome)]
Step 1: Glycine <=> 5-Aminolevulinate. Succinyl-CoA + Glycine <=> 5-Aminolevulinate + CoA + CO2 (R00830, EC 2.3.1.37). Catalysed by 5-aminolevulinate synthase: ALAS1 (102460278).
Step 2: 5-Aminolevulinate <=> Porphobilinogen. 2 5-Aminolevulinate <=> Porphobilinogen + 2 H2O (R00036, EC 4.2.1.24). Catalysed by porphobilinogen synthase: ALAD (102444044).
Step 3: Porphobilinogen <=> Hydroxymethylbilane. 4 Porphobilinogen + H2O <=> Hydroxymethylbilane + 4 Ammonia (R00084, EC 2.5.1.61). Catalysed by hydroxymethylbilane synthase: HMBS (102460183).
Step 4: Hydroxymethylbilane <=> Uroporphyrinogen III. Hydroxymethylbilane <=> Uroporphyrinogen III + H2O (R03165, EC 4.2.1.75). Catalysed by uroporphyrinogen-III synthase: UROS (102458163).
Step 5: Uroporphyrinogen III <=> Coproporphyrinogen III. Uroporphyrinogen III <=> Coproporphyrinogen III + 4 CO2 (R03197, EC 4.1.1.37). Catalysed by uroporphyrinogen decarboxylase: UROD (142830528).
Step 6: Coproporphyrinogen III <=> Protoporphyrinogen IX. Coproporphyrinogen III + Oxygen <=> Protoporphyrinogen IX + 2 CO2 + 2 H2O (R03220, EC 1.3.3.3). Catalysed by coproporphyrinogen III oxidase: CPOX (102453845).
Step 7: Protoporphyrinogen IX <=> Protoporphyrin. Protoporphyrinogen IX + 3 Oxygen <=> Protoporphyrin + 3 Hydrogen peroxide (R03222, EC 1.3.3.4). Catalysed by protoporphyrinogen/coproporphyrinogen III oxidase: PPOX (102448620).
Step 8: Protoporphyrin <=> Heme. Protoporphyrin + Fe2+ <=> Heme + 2 H+ (R00310, EC 4.98.1.1). Catalysed by protoporphyrin/coproporphyrin ferrochelatase: FECH (102462575).

[beta-Oxidation, peroxisome, tri/dihydroxycholestanoyl-CoA => choloyl/chenodeoxycholoyl-CoA (module M00862, complete in this genome)]
Step 1: (25S)-3alpha,7alpha,12alpha-Trihydroxy-5beta-cholestan-26-oyl-CoA <=> (24E)-3alpha,7alpha,12alpha-Trihydroxy-5beta-cholest-24-enoyl-CoA. (25S)-3alpha,7alpha,12alpha-Trihydroxy-5beta-cholestan-26-oyl-CoA + Acceptor <=> (24E)-3alpha,7alpha,12alpha-Trihydroxy-5beta-cholest-24-enoyl-CoA + Reduced acceptor (R08735, EC 1.17.99.3). Catalysed by 3alpha,7alpha,12alpha-trihydroxy-5beta-cholestanoyl-CoA 24-hydroxylase: ACOX2 (102450027).
Step 2: (24E)-3alpha,7alpha,12alpha-Trihydroxy-5beta-cholest-24-enoyl-CoA <=> (24R,25R)-3alpha,7alpha,12alpha,24-Tetrahydroxy-5beta-cholestanoyl-CoA. (24R,25R)-3alpha,7alpha,12alpha,24-Tetrahydroxy-5beta-cholestanoyl-CoA <=> (24E)-3alpha,7alpha,12alpha-Trihydroxy-5beta-cholest-24-enoyl-CoA + H2O (R04813, EC 4.2.1.107). Catalysed by (3R)-3-hydroxyacyl-CoA dehydrogenase / 3a,7a,12a-trihydroxy-5b-cholest-24-enoyl-CoA hydratase / enoyl-CoA hydratase 2: HSD17B4.
Step 3: (24R,25R)-3alpha,7alpha,12alpha,24-Tetrahydroxy-5beta-cholestanoyl-CoA <=> 3alpha,7alpha,12alpha-Trihydroxy-5beta-24-oxocholestanoyl-CoA. (24R,25R)-3alpha,7alpha,12alpha,24-Tetrahydroxy-5beta-cholestanoyl-CoA + NAD+ <=> 3alpha,7alpha,12alpha-Trihydroxy-5beta-24-oxocholestanoyl-CoA + NADH + H+ (R04812, EC 1.1.1.-). Catalysed by (3R)-3-hydroxyacyl-CoA dehydrogenase / 3a,7a,12a-trihydroxy-5b-cholest-24-enoyl-CoA hydratase / enoyl-CoA hydratase 2: HSD17B4.
Step 4: 3alpha,7alpha,12alpha-Trihydroxy-5beta-24-oxocholestanoyl-CoA <=> Choloyl-CoA. Propanoyl-CoA + Choloyl-CoA <=> CoA + 3alpha,7alpha,12alpha-Trihydroxy-5beta-24-oxocholestanoyl-CoA (R03719, EC 2.3.1.176). Catalysed by sterol carrier protein 2: SCP2.
Step 5: New starting compound: (25S)-3alpha,7alpha-Dihydroxy-5beta-cholestanoyl-CoA <=> (24E)-3alpha,7alpha-Dihydroxy-5beta-cholest-24-enoyl-CoA. (25S)-3alpha,7alpha-Dihydroxy-5beta-cholestanoyl-CoA + Acceptor <=> (24E)-3alpha,7alpha-Dihydroxy-5beta-cholest-24-enoyl-CoA + Reduced acceptor (R08740, EC 1.17.99.3). Catalysed by 3alpha,7alpha,12alpha-trihydroxy-5beta-cholestanoyl-CoA 24-hydroxylase: ACOX2.
Step 6: (24E)-3alpha,7alpha-Dihydroxy-5beta-cholest-24-enoyl-CoA <=> (24R,25R)-3alpha,7alpha,24-Trihydroxy-5beta-cholestanoyl-CoA. (24E)-3alpha,7alpha-Dihydroxy-5beta-cholest-24-enoyl-CoA + H2O <=> (24R,25R)-3alpha,7alpha,24-Trihydroxy-5beta-cholestanoyl-CoA (R04809, EC 4.2.1.107). Catalysed by (3R)-3-hydroxyacyl-CoA dehydrogenase / 3a,7a,12a-trihydroxy-5b-cholest-24-enoyl-CoA hydratase / enoyl-CoA hydratase 2: HSD17B4.
Step 7: (24R,25R)-3alpha,7alpha,24-Trihydroxy-5beta-cholestanoyl-CoA <=> 3alpha,7alpha-Dihydroxy-5beta-24-oxocholestanoyl-CoA. (24R,25R)-3alpha,7alpha,24-Trihydroxy-5beta-cholestanoyl-CoA + NAD+ <=> 3alpha,7alpha-Dihydroxy-5beta-24-oxocholestanoyl-CoA + NADH + H+ (R04810, EC 1.1.1.-). Catalysed by (3R)-3-hydroxyacyl-CoA dehydrogenase / 3a,7a,12a-trihydroxy-5b-cholest-24-enoyl-CoA hydratase / enoyl-CoA hydratase 2: HSD17B4.
Step 8: 3alpha,7alpha-Dihydroxy-5beta-24-oxocholestanoyl-CoA <=> Chenodeoxycholoyl-CoA. Propanoyl-CoA + Chenodeoxycholoyl-CoA <=> CoA + 3alpha,7alpha-Dihydroxy-5beta-24-oxocholestanoyl-CoA (R04811, EC 2.3.1.176). Catalysed by sterol carrier protein 2: SCP2.

[C19-Steroid hormone biosynthesis (androgen backdoor pathway), pregnenolone => androsterone => dihydrotestosterone (module M00977, complete in this genome)]
Step 1: Pregnenolone <=> 17alpha-Hydroxypregnenolone. Pregnenolone + [Reduced NADPH---hemoprotein reductase] + Oxygen <=> 17alpha-Hydroxypregnenolone + [Oxidized NADPH---hemoprotein reductase] + H2O (R03783, EC 1.14.14.19). Catalysed by steroid 17alpha-monooxygenase / 17alpha-hydroxyprogesterone deacetylase: CYP17A1 (102457785).
Step 2: 17alpha-Hydroxypregnenolone <=> 17alpha-Hydroxyprogesterone. 17alpha-Hydroxypregnenolone + NAD+ <=> 17alpha-Hydroxyprogesterone + NADH + H+ (R03327, EC 1.1.1.145, 5.3.3.1). Catalysed by 3beta-hydroxy-Delta5-steroid dehydrogenase / steroid Delta-isomerase: 102453952.
Step 3: 17alpha-Hydroxyprogesterone <=> 5alpha-Pregnan-17alpha-ol-3,20-dione. 5alpha-Pregnan-17alpha-ol-3,20-dione + NADP+ <=> 17alpha-Hydroxyprogesterone + NADPH + H+ (R13215, EC 1.3.1.22). Catalysed by 3-oxo-5-alpha-steroid 4-dehydrogenase 1: SRD5A1 (102449134).
Step 4: 5alpha-Pregnan-17alpha-ol-3,20-dione <=> 5alpha-Pregnane-3alpha,17alpha-diol-20-one. 5alpha-Pregnan-17alpha-ol-3,20-dione + NADH + H+ <=> 5alpha-Pregnane-3alpha,17alpha-diol-20-one + NAD+ (R13216, EC 1.1.1.239). Catalysed by 17beta-estradiol 17-dehydrogenase / all-trans-retinol dehydrogenase (NAD+) / 3alpha(17beta)-hydroxysteroid dehydrogenase (NAD+): 102444001, 102454079.
Step 5: 5alpha-Pregnane-3alpha,17alpha-diol-20-one <=> Androsterone. 5alpha-Pregnane-3alpha,17alpha-diol-20-one + [Reduced NADPH---hemoprotein reductase] + Oxygen <=> Androsterone + Acetate + [Oxidized NADPH---hemoprotein reductase] + H2O (R13218, EC 1.14.14.32). Catalysed by steroid 17alpha-monooxygenase / 17alpha-hydroxyprogesterone deacetylase: CYP17A1.
Step 6: Androsterone <=> Androstan-3alpha,17beta-diol. Androstan-3alpha,17beta-diol + NAD+ <=> Androsterone + NADH + H+ (R13039, EC 1.1.1.51). Catalysed by aldo-keto reductase family 1 member C3: 102446010, 102446253, 102446483. Alternatively: Androsterone + NADPH + H+ <=> Androstan-3alpha,17beta-diol + NADP+ (R13219, EC 1.1.1.51, 1.1.1.64). Catalysed by aldo-keto reductase family 1 member C3: 102446010, 102446253, 102446483; testosterone 17beta-dehydrogenase (NADP+): HSD17B3 (102451036).
Step 7: Androstan-3alpha,17beta-diol <=> Dihydrotestosterone. Androstan-3alpha,17beta-diol + NAD+ <=> Dihydrotestosterone + NADH + H+ (R04330, EC 1.1.1.239, 1.1.1.-). Catalysed by 17beta-estradiol 17-dehydrogenase / all-trans-retinol dehydrogenase (NAD+) / 3alpha(17beta)-hydroxysteroid dehydrogenase (NAD+): 102444001, 102454079; 11-cis-retinol dehydrogenase / 3alpha-hydroxysteroid dehydrogenase: RDH5 (102452664); retinol dehydrogenase / 3alpha-hydroxysteroid dehydrogenase: DHRS9 (102462390).

[Ascorbate biosynthesis, animals, glucose-1P => ascorbate (module M00129, complete in this genome)]
Step 1: D-Glucose 1-phosphate <=> UDP-glucose. UTP + D-Glucose 1-phosphate <=> Diphosphate + UDP-glucose (R00289, EC 2.7.7.9). Catalysed by UTP--glucose-1-phosphate uridylyltransferase: UGP2 (102463952).
Step 2: UDP-glucose <=> UDP-glucuronate. Reaction R00286 (UGDH), as in step 1 of module M00014.
Step 3: UDP-glucuronate <=> beta-D-Glucuronoside. Reaction R01383 (102443979, 102458862, 102459100, 102460451), as in step 2 of module M00014.
Step 4: beta-D-Glucuronoside <=> D-Glucuronate. Reaction R01478 (GUSB, KL), as in step 3 of module M00014.
Step 5: D-Glucuronate <=> L-Gulonate. Reaction R01481 (AKR1A1), as in step 4 of module M00014.
Step 6: L-Gulonate <=> L-Gulono-1,4-lactone. L-Gulono-1,4-lactone + H2O <=> L-Gulonate (R02933, EC 3.1.1.17). Catalysed by gluconolactonase: 102453303, 102453557.
Step 7: L-Gulono-1,4-lactone => Ascorbate. L-Gulono-1,4-lactone + Oxygen <=> L-xylo-Hexulonolactone + Hydrogen peroxide (R03184, EC 1.1.3.8). Catalysed by L-gulonolactone oxidase: GULO (102452718), 142827720. Then: Ascorbate <=> L-xylo-Hexulonolactone (R00647). Non-enzymatic. Alternatively: L-Gulono-1,4-lactone + Oxygen <=> Ascorbate + Hydrogen peroxide (R10053, EC 1.1.3.8). Catalysed by L-gulonolactone oxidase: GULO, 142827720.

[Steroid hormone biosynthesis, cholesterol => pregnenolone => progesterone (module M00107, complete in this genome)]
Step 1: Cholesterol <=> 20alpha-Hydroxycholesterol. Cholesterol + Oxygen + 2 H+ + 2 Reduced adrenal ferredoxin <=> 20alpha-Hydroxycholesterol + H2O + 2 Oxidized adrenal ferredoxin (R01454, EC 1.14.15.6). Catalysed by cholesterol monooxygenase (side-chain-cleaving): CYP11A1 (102455057).
Step 2: 20alpha-Hydroxycholesterol <=> 20alpha,22beta-Dihydroxycholesterol. 20alpha-Hydroxycholesterol + Oxygen + 2 Reduced adrenal ferredoxin + 2 H+ <=> 20alpha,22beta-Dihydroxycholesterol + H2O + 2 Oxidized adrenal ferredoxin (R04854, EC 1.14.15.6). Catalysed by cholesterol monooxygenase (side-chain-cleaving): CYP11A1.
Step 3: From the substrate of step 1: Cholesterol <=> 22(R)-Hydroxycholesterol. Cholesterol + Oxygen + 2 Reduced adrenal ferredoxin + 2 H+ <=> 22(R)-Hydroxycholesterol + H2O + 2 Oxidized adrenal ferredoxin (R02723, EC 1.14.15.6). Catalysed by cholesterol monooxygenase (side-chain-cleaving): CYP11A1.
Step 4: 22(R)-Hydroxycholesterol <=> 20alpha,22beta-Dihydroxycholesterol. 22(R)-Hydroxycholesterol + Oxygen + 2 Reduced adrenal ferredoxin + 2 H+ <=> 20alpha,22beta-Dihydroxycholesterol + H2O + 2 Oxidized adrenal ferredoxin (R04855, EC 1.14.15.6). Catalysed by cholesterol monooxygenase (side-chain-cleaving): CYP11A1.
Step 5: 20alpha,22beta-Dihydroxycholesterol <=> Pregnenolone. 20alpha,22beta-Dihydroxycholesterol + Oxygen + 2 Reduced adrenal ferredoxin + 2 H+ <=> 4-Methylpentanal + Pregnenolone + 2 H2O + 2 Oxidized adrenal ferredoxin (R03933, EC 1.14.15.6). Catalysed by cholesterol monooxygenase (side-chain-cleaving): CYP11A1.
Step 6: Pregnenolone <=> Progesterone. Pregnenolone + NAD+ <=> Progesterone + NADH + H+ (R02216, EC 1.1.1.145, 5.3.3.1). Catalysed by 3beta-hydroxy-Delta5-steroid dehydrogenase / steroid Delta-isomerase: 102453952.

[C19/C18-Steroid hormone biosynthesis, pregnenolone => androstenedione => estrone (module M00110, complete in this genome)]
Step 1: Pregnenolone <=> 17alpha-Hydroxypregnenolone. Reaction R03783 (CYP17A1), as in step 1 of module M00977.
Step 2: 17alpha-Hydroxypregnenolone <=> Dehydroepiandrosterone. 17alpha-Hydroxypregnenolone + [Reduced NADPH---hemoprotein reductase] + Oxygen <=> Dehydroepiandrosterone + Acetate + [Oxidized NADPH---hemoprotein reductase] + H2O (R08517, EC 1.14.14.32). Catalysed by steroid 17alpha-monooxygenase / 17alpha-hydroxyprogesterone deacetylase: CYP17A1.
Step 3: Dehydroepiandrosterone <=> Androstenedione. Dehydroepiandrosterone + NAD+ <=> Androstenedione + NADH + H+ (R01837, EC 1.1.1.145, 5.3.3.1). Catalysed by 3beta-hydroxy-Delta5-steroid dehydrogenase / steroid Delta-isomerase: 102453952.
Step 4: Androstenedione <=> 19-Hydroxyandrost-4-ene-3,17-dione. Androstenedione + [Reduced NADPH---hemoprotein reductase] + Oxygen <=> 19-Hydroxyandrost-4-ene-3,17-dione + [Oxidized NADPH---hemoprotein reductase] + H2O (R01840, EC 1.14.14.14). Catalysed by aromatase: CYP19A1 (102459111).
Step 5: 19-Hydroxyandrost-4-ene-3,17-dione <=> 19-Oxoandrost-4-ene-3,17-dione. 19-Hydroxyandrost-4-ene-3,17-dione + [Reduced NADPH---hemoprotein reductase] + Oxygen <=> 19-Oxoandrost-4-ene-3,17-dione + [Oxidized NADPH---hemoprotein reductase] + 2 H2O (R04759, EC 1.14.14.14). Catalysed by aromatase: CYP19A1.
Step 6: 19-Oxoandrost-4-ene-3,17-dione <=> Estrone. 19-Oxoandrost-4-ene-3,17-dione + Oxygen + [Reduced NADPH---hemoprotein reductase] <=> Estrone + Formate + [Oxidized NADPH---hemoprotein reductase] + H2O (R02351, EC 1.14.14.14). Catalysed by aromatase: CYP19A1.

[Ubiquinone biosynthesis, eukaryotes, 4-hydroxybenzoate + polyprenyl-PP => ubiquinone (module M00128, complete in this genome)]
Step 1: 4-Hydroxybenzoate + all-trans-Polyprenyl diphosphate <=> 4-Hydroxy-3-polyprenylbenzoate. all-trans-Polyprenyl diphosphate + 4-Hydroxybenzoate <=> 4-Hydroxy-3-polyprenylbenzoate + Diphosphate (R05000, EC 2.5.1.39). Catalysed by 4-hydroxybenzoate polyprenyltransferase: COQ2 (102445019).
Step 2: 4-Hydroxy-3-polyprenylbenzoate <=> 3,4-Dihydroxy-5-polyprenylbenzoate. 4-Hydroxy-3-polyprenylbenzoate + 2 Reduced [2Fe-2S] ferredoxin + Oxygen + 2 H+ <=> 3,4-Dihydroxy-5-polyprenylbenzoate + 2 Oxidized [2Fe-2S] ferredoxin + H2O (R08770, EC 1.14.15.45). Catalysed by 4-hydroxy-3-polyprenylbenzoate 5-hydroxylase / 2-methoxy-6-polyprenylphenol 4-hydroxylase: COQ6 (102461389).
Step 3: 3,4-Dihydroxy-5-polyprenylbenzoate <=> 3-Methoxy-4-hydroxy-5-polyprenylbenzoate. 3,4-Dihydroxy-5-polyprenylbenzoate + S-Adenosyl-L-methionine <=> 3-Methoxy-4-hydroxy-5-polyprenylbenzoate + S-Adenosyl-L-homocysteine (R08771, EC 2.1.1.114). Catalysed by polyprenyldihydroxybenzoate methyltransferase / 3-demethylubiquinol 3-O-methyltransferase: COQ3 (102448168).
Step 4: 3-Methoxy-4-hydroxy-5-polyprenylbenzoate <=> 2-Polyprenyl-6-methoxyphenol. Reaction R08772. No gene is listed for this step.
Step 5: 2-Polyprenyl-6-methoxyphenol <=> 2-Methoxy-6-all-trans-polyprenyl-1,4-benzoquinol. 2-Polyprenyl-6-methoxyphenol + 2 Reduced [2Fe-2S] ferredoxin + Oxygen + 2 H+ <=> 2-Methoxy-6-all-trans-polyprenyl-1,4-benzoquinol + 2 Oxidized [2Fe-2S] ferredoxin + H2O (R13426, EC 1.14.15.46). Catalysed by 4-hydroxy-3-polyprenylbenzoate 5-hydroxylase / 2-methoxy-6-polyprenylphenol 4-hydroxylase: COQ6.
Step 6: 2-Methoxy-6-all-trans-polyprenyl-1,4-benzoquinol <=> 5-Methoxy-2-methyl-3-(all-trans-polyprenyl)benzene-1,4-diol. S-Adenosyl-L-methionine + 2-Methoxy-6-all-trans-polyprenyl-1,4-benzoquinol <=> S-Adenosyl-L-homocysteine + 5-Methoxy-2-methyl-3-(all-trans-polyprenyl)benzene-1,4-diol (R09737, EC 2.1.1.201). Catalysed by 2-methoxy-6-polyprenyl-1,4-benzoquinol methylase: COQ5 (102461134).
Step 7: 5-Methoxy-2-methyl-3-(all-trans-polyprenyl)benzene-1,4-diol => 2-Polyprenyl-3-methyl-6-methoxy-1,4-benzoquinone. Reaction R13456. No gene is listed for this step.
Step 8: 2-Polyprenyl-3-methyl-6-methoxy-1,4-benzoquinone <=> 2-Polyprenyl-3-methyl-5-hydroxy-6-methoxy-1,4-benzoquinone. 2-Polyprenyl-3-methyl-6-methoxy-1,4-benzoquinone + NADH + Oxygen <=> 2-Polyprenyl-3-methyl-5-hydroxy-6-methoxy-1,4-benzoquinone + NAD+ + H2O (R13408, EC 1.14.13.253). Catalysed by 3-demethoxyubiquinone 3-hydroxylase (NADH): COQ7 (102449841).
Step 9: 2-Polyprenyl-3-methyl-5-hydroxy-6-methoxy-1,4-benzoquinone <=> Ubiquinone. 2-Polyprenyl-3-methyl-5-hydroxy-6-methoxy-1,4-benzoquinone + S-Adenosyl-L-methionine <=> Ubiquinone + S-Adenosyl-L-homocysteine (R08781, EC 2.1.1.64). Catalysed by polyprenyldihydroxybenzoate methyltransferase / 3-demethylubiquinol 3-O-methyltransferase: COQ3.

[Pyrimidine degradation, uracil => beta-alanine, thymine => 3-aminoisobutanoate (module M00046, complete in this genome)]
Step 1: Uracil <=> 5,6-Dihydrouracil. 5,6-Dihydrouracil + NADP+ <=> Uracil + NADPH + H+ (R00978, EC 1.3.1.2). Catalysed by dihydropyrimidine dehydrogenase (NADP+): DPYD (102451891).
Step 2: 5,6-Dihydrouracil <=> 3-Ureidopropionate. 5,6-Dihydrouracil + H2O <=> 3-Ureidopropionate (R02269, EC 3.5.2.2). Catalysed by dihydropyrimidinase: DPYS (102454883).
Step 3: 3-Ureidopropionate <=> beta-Alanine. 3-Ureidopropionate + H2O <=> beta-Alanine + CO2 + Ammonia (R00905, EC 3.5.1.6). Catalysed by beta-ureidopropionase: UPB1 (102461367).
Step 4: New starting compound: Thymine <=> (R)-5,6-Dihydrothymine. (R)-5,6-Dihydrothymine + NADP+ <=> Thymine + NADPH + H+ (R01415, EC 1.3.1.2). Catalysed by dihydropyrimidine dehydrogenase (NADP+): DPYD.
Step 5: (R)-5,6-Dihydrothymine <=> (R)-3-Ureidoisobutyrate. (R)-5,6-Dihydrothymine + H2O <=> (R)-3-Ureidoisobutyrate (R03055, EC 3.5.2.2). Catalysed by dihydropyrimidinase: DPYS.
Step 6: (R)-3-Ureidoisobutyrate <=> (R)-3-Amino-2-methylpropanoate. (R)-3-Ureidoisobutyrate + H2O <=> (R)-3-Amino-2-methylpropanoate + CO2 + Ammonia (R04666, EC 3.5.1.6). Catalysed by beta-ureidopropionase: UPB1.

[O-glycan biosynthesis, mucin type core (module M00056, complete in this genome)]
Step 1: [Protein]-L-serine + UDP-N-acetyl-D-galactosamine <=> Tn antigen. UDP-N-acetyl-D-galactosamine + [Protein]-L-serine <=> UDP + Tn antigen (R05907, EC 2.4.1.41). Catalysed by polypeptide N-acetylgalactosaminyltransferase: GALNT2 (102444917), GALNT14 (102445060), GALNT8 (102448783), GALNT12 (102451952), GALNT13 (102452908), GALNT5 (102454550), GALNT16 (102454562), GALNTL6 (102455074), GALNT10 (102458345), GALNT7 (102458382), GALNT1 (102458465), GALNT11 (102458627), GALNT15 (102459594), GALNT6 (102460827), GALNT17 (102461850), GALNT3 (102462274), GALNT4 (102463439).
Step 2: Tn antigen <=> Thomsen-Friedenreich antigen. UDP-D-galactose + Tn antigen <=> UDP + Thomsen-Friedenreich antigen (R05908, EC 2.4.1.122). Catalysed by glycoprotein-N-acetylgalactosamine 3-beta-galactosyltransferase: C1GALT1 (102460792); C1GALT1-specific chaperone 1: C1GALT1C1 (102451481).
Step 3: Thomsen-Friedenreich antigen <=> (Gal)1 (GalNAc)1 (GlcNAc)1 (Ser/Thr)1. UDP-N-acetyl-D-glucosamine + Thomsen-Friedenreich antigen <=> UDP + G00025 (R05912, EC 2.4.1.102). Catalysed by beta-1,3-galactosyl-O-glycosyl-glycoprotein beta-1,6-N-acetylglucosaminyltransferase: GCNT1 (102449351); N-acetylglucosaminyltransferase 3, mucin type: GCNT3 (102461610); beta-1,6-N-acetylglucosaminyltransferase 4: GCNT4 (102459792).
Step 4: From the product of step 1: Tn antigen <=> (GalNAc)1 (GlcNAc)1 (Ser/Thr)1. UDP-N-acetyl-D-glucosamine + Tn antigen <=> UDP + G00028 (R05909, EC 2.4.1.147). Catalysed by acetylgalactosaminyl-O-glycosyl-glycoprotein beta-1,3-N-acetylglucosaminyltransferase: 102450449, 142819473.
Step 5: (GalNAc)1 (GlcNAc)1 (Ser/Thr)1 <=> (GalNAc)1 (GlcNAc)2 (Ser/Thr)1. UDP-N-acetyl-D-glucosamine + G00028 <=> UDP + G00029 (R05915, EC 2.4.1.148). Catalysed by N-acetylglucosaminyltransferase 3, mucin type: GCNT3.
Step 6: From the product of step 1: Tn antigen <=> (GalNAc)1 (GlcNAc)1 (Ser/Thr)1. UDP-N-acetyl-D-glucosamine + Tn antigen <=> UDP + G00031 (R05910, EC 2.4.1.102). Catalysed by beta-1,3-galactosyl-O-glycosyl-glycoprotein beta-1,6-N-acetylglucosaminyltransferase: GCNT1.

[Tyrosine degradation, tyrosine => homogentisate (module M00044, complete in this genome)]
Step 1: L-Tyrosine <=> 3-(4-Hydroxyphenyl)pyruvate. L-Tyrosine + 2-Oxoglutarate <=> 3-(4-Hydroxyphenyl)pyruvate + L-Glutamate (R00734, EC 2.6.1.1, 2.6.1.5). Catalysed by tyrosine aminotransferase: TAT; aspartate aminotransferase, cytoplasmic: GOT1 (102459319), GOT1L1 (102462952); aspartate aminotransferase, mitochondrial: GOT2 (102447367). Alternatively: L-Tyrosine + H2O + Oxygen <=> 3-(4-Hydroxyphenyl)pyruvate + Ammonia + Hydrogen peroxide (R00729, EC 1.4.3.2). Catalysed by L-amino-acid oxidase: 102454164, 102456958, 102457207, 102457453, 102458451, 102461938.
Step 2: 3-(4-Hydroxyphenyl)pyruvate <=> Homogentisate. 3-(4-Hydroxyphenyl)pyruvate + Oxygen <=> Homogentisate + CO2 (R02521, EC 1.13.11.27). Catalysed by 4-hydroxyphenylpyruvate dioxygenase: HPD (102445567).
Step 3: Homogentisate <=> 4-Maleylacetoacetate. Homogentisate + Oxygen <=> 4-Maleylacetoacetate (R02519, EC 1.13.11.5). Catalysed by homogentisate 1,2-dioxygenase: HGD (102443606).
Step 4: 4-Maleylacetoacetate <=> 4-Fumarylacetoacetate (R03181, EC 5.2.1.2). Catalysed by maleylacetoacetate isomerase: GSTZ1 (102462957).
Step 5: 4-Fumarylacetoacetate <=> Acetoacetate + Fumarate. Acetoacetate + Fumarate <=> 4-Fumarylacetoacetate + H2O (R01364, EC 3.7.1.2). Catalysed by fumarylacetoacetase: FAH (102454281).

[Tetrahydrobiopterin biosynthesis, GTP => BH4 (module M00842, complete in this genome)]
Step 1: GTP <=> Formamidopyrimidine nucleoside triphosphate. GTP + H2O <=> Formamidopyrimidine nucleoside triphosphate (R00428, EC 3.5.4.16). Catalysed by GTP cyclohydrolase IA: GCH1 (102453586), 102458456.
Step 2: Formamidopyrimidine nucleoside triphosphate <=> 2,5-Diaminopyrimidine nucleoside triphosphate. Formamidopyrimidine nucleoside triphosphate + H2O <=> 2,5-Diaminopyrimidine nucleoside triphosphate + Formate (R05046, EC 3.5.4.16). Catalysed by GTP cyclohydrolase IA: GCH1, 102458456.
Step 3: 2,5-Diaminopyrimidine nucleoside triphosphate <=> 2,5-Diamino-6-(5'-triphosphoryl-3',4'-trihydroxy-2'-oxopentyl)-amino-4-oxopyrimidine (R05048, EC 3.5.4.16). Catalysed by GTP cyclohydrolase IA: GCH1, 102458456.
Step 4: 2,5-Diamino-6-(5'-triphosphoryl-3',4'-trihydroxy-2'-oxopentyl)-amino-4-oxopyrimidine <=> 7,8-Dihydroneopterin 3'-triphosphate. 7,8-Dihydroneopterin 3'-triphosphate + H2O <=> 2,5-Diamino-6-(5'-triphosphoryl-3',4'-trihydroxy-2'-oxopentyl)-amino-4-oxopyrimidine (R04639, EC 3.5.4.16). Catalysed by GTP cyclohydrolase IA: GCH1, 102458456.
Step 5: 7,8-Dihydroneopterin 3'-triphosphate <=> 6-Pyruvoyltetrahydropterin. 7,8-Dihydroneopterin 3'-triphosphate <=> 6-Pyruvoyltetrahydropterin + Triphosphate (R04286, EC 4.2.3.12). Catalysed by 6-pyruvoyltetrahydropterin/6-carboxytetrahydropterin synthase: 102443610, 102453541, 102453775.
Step 6: 6-Pyruvoyltetrahydropterin <=> Tetrahydrobiopterin. Tetrahydrobiopterin + 2 NADP+ <=> 6-Pyruvoyltetrahydropterin + 2 NADPH + 2 H+ (R08208, EC 1.1.1.153). Catalysed by sepiapterin reductase: SPR (102450421).

[Pyrimidine deoxyribonucleotide biosynthesis, UDP => dTTP (module M00938, complete in this genome)]
Step 1: UDP <=> dUDP. Reaction R02018 (RRM1, RRM2, RRM2B), as in step 7 of module M00053.
Step 2: dUDP <=> dUTP. Reaction R02331 (NME1, NME6, 102454227, NME4, NME7, NME3, AK9), as in step 8 of module M00053.
Step 3: dUTP <=> dUMP. dUTP + H2O <=> dUMP + Diphosphate (R02100, EC 3.6.1.23). Catalysed by dUTP diphosphatase: DUT (102456253).
Step 4: dUMP <=> dTMP. dUMP + 5,10-Methylenetetrahydrofolate <=> Dihydrofolate + dTMP (R02101, EC 2.1.1.45). Catalysed by thymidylate synthase: TYMS (102447158).
Step 5: dTMP <=> dTDP. ATP + dTMP <=> ADP + dTDP (R02094, EC 2.7.4.9). Catalysed by dTMP kinase: DTYMK (102445104).
Step 6: dTDP <=> dTTP. ATP + dTDP <=> ADP + dTTP (R02093, EC 2.7.4.6). Catalysed by nucleoside-diphosphate kinase: NME1, NME6, 102454227, NME4, NME7, NME3; adenylate/nucleoside-diphosphate kinase: AK9.

[C19-Steroid hormone biosynthesis, pregnenolone => testosterone => dihydrotestosterone (module M00976, complete in this genome)]
Step 1: Pregnenolone <=> 17alpha-Hydroxypregnenolone. Reaction R03783 (CYP17A1), as in step 1 of module M00977.
Step 2: 17alpha-Hydroxypregnenolone <=> Dehydroepiandrosterone. Reaction R08517 (CYP17A1), as in step 2 of module M00110.
Step 3: Dehydroepiandrosterone <=> Androstenedione. Reaction R01837 (102453952), as in step 3 of module M00110.
Step 4: Androstenedione <=> Testosterone. Testosterone + NAD+ <=> Androstenedione + NADH + H+ (R01836, EC 1.1.1.239, 1.1.1.51). Catalysed by aldo-keto reductase family 1 member C3: 102446010, 102446253, 102446483; 17beta-estradiol 17-dehydrogenase / 3alpha(17beta)-hydroxysteroid dehydrogenase (NAD+): HSD17B2 (102453984); 17beta-estradiol 17-dehydrogenase / all-trans-retinol dehydrogenase (NAD+) / 3alpha(17beta)-hydroxysteroid dehydrogenase (NAD+): 102444001, 102454079. Alternatively: Testosterone + NADP+ <=> Androstenedione + NADPH + H+ (R01838, EC 1.1.1.51, 1.1.1.64). Catalysed by aldo-keto reductase family 1 member C3: 102446010, 102446253, 102446483; testosterone 17beta-dehydrogenase (NADP+): HSD17B3.
Step 5: Testosterone <=> Dihydrotestosterone. Dihydrotestosterone + NADP+ <=> Testosterone + NADPH + H+ (R02497, EC 1.3.1.22). Catalysed by 3-oxo-5-alpha-steroid 4-dehydrogenase 1: SRD5A1; 3-oxo-5-alpha-steroid 4-dehydrogenase 2: SRD5A2 (102451701); 3-oxo-5-alpha-steroid 4-dehydrogenase 3 / polyprenol reductase: SRD5A3 (102444263).

[Urea cycle (module M00029, complete in this genome)]
Step 1: Ammonia <=> Carbamoyl phosphate. 2 ATP + Ammonia + CO2 + H2O <=> 2 ADP + Orthophosphate + Carbamoyl phosphate (R00149, EC 6.3.4.16). Catalysed by carbamoyl-phosphate synthase (ammonia): CPS1 (102462440).
Step 2: Carbamoyl phosphate + L-Ornithine <=> L-Citrulline. Carbamoyl phosphate + L-Ornithine <=> Orthophosphate + L-Citrulline (R01398, EC 2.1.3.3). Catalysed by ornithine carbamoyltransferase: OTC (102456669).
Step 3: L-Citrulline + L-Aspartate <=> N-(L-Arginino)succinate. ATP + L-Citrulline + L-Aspartate <=> AMP + Diphosphate + N-(L-Arginino)succinate (R01954, EC 6.3.4.5). Catalysed by argininosuccinate synthase: ASS1 (102452838).
Step 4: N-(L-Arginino)succinate <=> L-Arginine + Fumarate. N-(L-Arginino)succinate <=> Fumarate + L-Arginine (R01086, EC 4.3.2.1). Catalysed by argininosuccinate lyase: ASL (102454761).
Step 5: L-Arginine <=> L-Ornithine + Urea. L-Arginine + H2O <=> L-Ornithine + Urea (R00551, EC 3.5.3.1). Catalysed by arginase: ARG1 (102449673), ARG2 (102454678).

[Guanine ribonucleotide biosynthesis, IMP => GDP,GTP (module M00050, complete in this genome)]
Step 1: IMP <=> Xanthosine 5'-phosphate. IMP + NAD+ + H2O <=> Xanthosine 5'-phosphate + NADH + H+ (R01130, EC 1.1.1.205). Catalysed by IMP dehydrogenase: IMPDH2 (102458201).
Step 2: Xanthosine 5'-phosphate <=> GMP. ATP + Xanthosine 5'-phosphate + Ammonia <=> AMP + Diphosphate + GMP (R01230, EC 6.3.5.2). Catalysed by GMP synthase (glutamine-hydrolysing): GMPS (102447000). Alternatively: ATP + Xanthosine 5'-phosphate + L-Glutamine + H2O <=> AMP + Diphosphate + GMP + L-Glutamate (R01231, EC 6.3.5.2). Catalysed by GMP synthase (glutamine-hydrolysing): GMPS.
Step 3: GMP <=> GDP. ATP + GMP <=> ADP + GDP (R00332, EC 2.7.4.8). Catalysed by guanylate kinase: GUK1 (102454184).
Step 4: GDP <=> GTP. ATP + GDP <=> ADP + GTP (R00330, EC 2.7.4.6). Catalysed by nucleoside-diphosphate kinase: NME1, NME6, 102454227, NME4, NME7, NME3; adenylate/nucleoside-diphosphate kinase: AK9.

[Pyrimidine ribonucleotide biosynthesis, UMP => UDP/UTP,CDP/CTP (module M00052, complete in this genome)]
Step 1: UMP <=> UDP. ATP + UMP <=> ADP + UDP (R00158, EC 2.7.4.14). Catalysed by UMP-CMP kinase: CMPK1 (102454984); UMP-CMP kinase 2, mitochondrial: CMPK2 (102447134).
Step 2: UDP <=> UTP. ATP + UDP <=> ADP + UTP (R00156, EC 2.7.4.6). Catalysed by nucleoside-diphosphate kinase: NME1, NME6, 102454227, NME4, NME7, NME3; adenylate/nucleoside-diphosphate kinase: AK9.
Step 3: UTP <=> CTP. ATP + UTP + Ammonia <=> ADP + Orthophosphate + CTP (R00571, EC 6.3.4.2). Catalysed by CTP synthase: CTPS1 (102443556), CTPS2 (102454806). Alternatively: ATP + UTP + L-Glutamine + H2O <=> ADP + Orthophosphate + CTP + L-Glutamate (R00573, EC 6.3.4.2). Catalysed by CTP synthase: CTPS1, CTPS2.
Step 4: CTP <=> CDP. ATP + CDP <=> ADP + CTP (R00570, EC 2.7.4.6). Catalysed by nucleoside-diphosphate kinase: NME1, NME6, 102454227, NME4, NME7, NME3; adenylate/nucleoside-diphosphate kinase: AK9.

[C1-unit interconversion, eukaryotes (module M00141, complete in this genome)]
Step 1: Tetrahydrofolate <=> 5,10-Methylenetetrahydrofolate. 5,10-Methylenetetrahydrofolate + Glycine + H2O <=> Tetrahydrofolate + L-Serine (R00945, EC 2.1.2.1). Catalysed by glycine hydroxymethyltransferase: SHMT1 (102445079).
